One subsystem of 1382921.3 (emmamglass/PATHGENN), a genome-scale metabolic model of Helicobacter pylori oki112: 46 reactions.
The model file names no subsystems; reactions are grouped by the subsystem or pathway that their identifiers have in BiGG, VMH, KEGG or MetaCyc, so a group may be only a fragment of its pathway.

1. cobalt (Co+2) transport via diffusion (extracellular to periplasm)
   Co2+ [extracellular] <-> Co2+ [cytosol]

2. Fructose transport via PEP:Pyr PTS (f6p generating)
   D-Fructose [extracellular] + Phosphoenolpyruvate [cytosol] -> Pyruvate [cytosol] + D-fructose-6-phosphate [cytosol]

3. Oxaloacetate Decarboxylase (na pump)
   Oxaloacetate [extracellular] + H+ [extracellular] + 2 Na+ [extracellular] <-> CO2 [cytosol] + Pyruvate [cytosol] + 2 Na+ [cytosol]

4. Oxalate transport via proton symport
   Oxalate [extracellular] + 2 H+ [extracellular] <-> Oxalate [cytosol] + 2 H+ [cytosol]

5. L-threonine  via sodium symport (periplasm)
   L-Threonine [extracellular] + Na+ [extracellular] <-> Na+ [cytosol] + L-Threonine [cytosol]

6. Trans-Rxnavi-26458.Ce.Brachyexp.Adenosine_Adenosine
   Adenosine [extracellular] <-> Adenosine [cytosol]

7. Vitamin B6 Transport (Plasma Membrane)
   Pyridoxol [extracellular] <-> Pyridoxol [cytosol]

8. Nonpolar-Amino-Acid-Transporting Atpase, EC 3.6.3.22
   H2O [extracellular] + ATP [cytosol] + L-Tryptophan [extracellular] -> ADP [cytosol] + Phosphate [cytosol] + L-Tryptophan [cytosol] + H+ [cytosol]

9. Cotransport of L-cysteine and H+
   2 H+ [extracellular] + 2 L-Cysteine [extracellular] <-> 2 H+ [cytosol] + 2 L-Cysteine [cytosol]

10. nitrite Reductase (Menaquinole-8, periplasm)
   3 Menaquinol 8 [extracellular] + H+ [extracellular] + Nitrite [extracellular] -> 3 Menaquinone 8 [cytosol] + 2 H2O [cytosol] + NH3 [cytosol]

11. Tetrathionate Reductase
   Tetrathionate [extracellular] + Menaquinol 8 [extracellular] <-> 2 H2S2O3 [cytosol] + Menaquinone 8 [cytosol]

12. Light_rxn_1
   2 NADPH [cytosol] + O2 [cytosol] + 14 H+ [cytosol] -> 2 H2O [extracellular] + 2 NADP [cytosol] + 12 H+ [extracellular]

13. guanosine transport via diffusion (extracellular to periplasm)
   Guanosine [extracellular] <-> Guanosine [cytosol]

14. Cotransport of L-histidine and H+
   2 L-Histidine [extracellular] + 2 H+ [extracellular] <-> 2 H+ [cytosol] + 2 L-Histidine [cytosol]

15. Nitrogen exchange, diffusion
   N2 [extracellular] <-> N2 [cytosol]

16. Chloride/Proton Antiport
   2 Cl- [extracellular] + H+ [extracellular] <-> 2 Cl- [cytosol] + H+ [cytosol]

17. Nicotinamide Transport
   Nicotinamide [extracellular] <-> Nicotinamide [cytosol]

18. deoxycytidine transport via diffusion (extracellular to periplasm)
   Deoxycytidine [extracellular] <-> Deoxycytidine [cytosol]

19. Cotransport of L-phenylalanine and H+
   2 L-Phenylalanine [extracellular] + 2 H+ [extracellular] <-> 2 L-Phenylalanine [cytosol] + 2 H+ [cytosol]

20. Light_rxn_2
   3 Phosphate [extracellular] + 3 ADP [cytosol] + 14 H+ [extracellular] <-> 3 H2O [cytosol] + 3 ATP [cytosol] + 11 H+ [cytosol]

21. Cotransport of L-methionine and H+
   2 L-Methionine [extracellular] + 2 H+ [extracellular] <-> 2 L-Methionine [cytosol] + 2 H+ [cytosol]

22. Dicarboxylate/tricarboxylate carrier (akg:cit)
   2-Oxoglutarate [extracellular] + Citrate [extracellular] <-> 2-Oxoglutarate [cytosol] + Citrate [cytosol]

23. JM_Cre_733
   Oxaloacetate [extracellular] + H+ [extracellular] + Citrate [extracellular] <-> Oxaloacetate [cytosol] + H+ [cytosol] + Citrate [cytosol]

24. Nonpolar-Amino-Acid-Transporting Atpase, EC 3.6.3.22
   L-Proline [extracellular] + H2O [extracellular] + ATP [cytosol] -> ADP [cytosol] + Phosphate [cytosol] + H+ [cytosol] + L-Proline [cytosol]

25. Na+/Proline-L Symporter
   L-Proline [extracellular] + Na+ [extracellular] <-> L-Proline [cytosol] + Na+ [cytosol]

26. Cotransport of L-leucine and H+
   2 H+ [extracellular] + 2 L-Leucine [extracellular] <-> 2 H+ [cytosol] + 2 L-Leucine [cytosol]

27. Riboflavin permease
   Riboflavin [extracellular] <-> Riboflavin [cytosol]

28. Pantothenate transport via diffusion (extracellular to periplasm)
   PAN [extracellular] <-> PAN [cytosol]

29. TRANS-RXN-227.cm
   Citrulline [extracellular] <-> Citrulline [cytosol]

30. Biotin ABC transporter
   BIOT [extracellular] + H2O [extracellular] + ATP [cytosol] -> ADP [cytosol] + Phosphate [cytosol] + H+ [cytosol] + BIOT [cytosol]

31. magnesium transport in/out via permease (no H+), EC 1.A.35.-.-
   Mg [extracellular] <-> Mg [cytosol]

32. L-asparagine transport via ABC system (periplasm), EC 3.6.3.21
   L-Asparagine [extracellular] + H2O [extracellular] + ATP [cytosol] -> ADP [cytosol] + Phosphate [cytosol] + H+ [cytosol] + L-Asparagine [cytosol]

33. manganese transport in via permease (no H+)
   Mn2+ [extracellular] <-> Mn2+ [cytosol]

34. L-Valine Transport In Via Sodium Symport
   L-Valine [extracellular] + Na+ [extracellular] <-> L-Valine [cytosol] + Na+ [cytosol]

35. Thiamine transport via diffusion (extracellular to periplasm)
   Thiamin [extracellular] <-> Thiamin [cytosol]

36. calcium efflux  via ABC system, EC 3.6.3.-, 3.6.3.8, 7.2.2.h
   H2O [extracellular] + ATP [cytosol] + Ca2+ [extracellular] <-> ADP [cytosol] + Phosphate [cytosol] + Ca2+ [cytosol] + H+ [cytosol]

37. ATP phosphohydrolase (polar-amino-acid-importing), EC 3.6.3.21
   H2O [extracellular] + ATP [cytosol] + L-Tyrosine [extracellular] -> ADP [cytosol] + Phosphate [cytosol] + H+ [cytosol] + L-Tyrosine [cytosol]

38. Folate Transport (Plasma Membrane)
   Folate [extracellular] <-> Folate [cytosol]

39. Cotransport of L-alanine and H+
   2 L-Alanine [extracellular] + 2 H+ [extracellular] <-> 2 L-Alanine [cytosol] + 2 H+ [cytosol]

40. L-Isoleucine Transport In Via Sodium Symport
   L-Isoleucine [extracellular] + Na+ [extracellular] <-> L-Isoleucine [cytosol] + Na+ [cytosol]

41. D-Glucose Transport Via Pep:Pyr Pts
   D-Glucose [extracellular] + Phosphoenolpyruvate [cytosol] -> Pyruvate [cytosol] + D-glucose-6-phosphate [cytosol]

42. sodium independent glutamine/arginine exchange
   L-Arginine [extracellular] + L-Glutamine [extracellular] <-> L-Arginine [cytosol] + L-Glutamine [cytosol]

43. Cotransport of L-glycine and H+
   2 Glycine [extracellular] + 2 H+ [extracellular] <-> 2 Glycine [cytosol] + 2 H+ [cytosol]

44. L-Lysine Transport Out Via Proton Antiport Reversible
   L-Lysine [extracellular] + H+ [extracellular] <-> L-Lysine [cytosol] + H+ [cytosol]

45. aspartate-glutamate peroxisomal shuttle
   L-Glutamate [extracellular] + L-Aspartate [extracellular] <-> L-Glutamate [cytosol] + L-Aspartate [cytosol]

46. Cotransport of L-serine and H+
   2 L-Serine [extracellular] + 2 H+ [extracellular] <-> 2 L-Serine [cytosol] + 2 H+ [cytosol]

Subsystem: Transport